Cardiolipin Biosynthesis CL(22:5(4Z,7Z,10Z,13Z,16Z)/16:1(9Z)/18:0/18:0) (SMP0236791)

Organism: Homo sapiens
Category: Metabolite Pathway / Metabolic

Reactions among these elements:
1. Dihydroxyacetone phosphate + NADH => Glycerol 3-phosphate + NAD; enzyme: Glycerol-3-phosphate dehydrogenase [NAD(+)], cytoplasmic (GPD1)
2. Osbondoyl-CoA + Glycerol 3-phosphate => Coenzyme A + LysoPA(22:5(4Z,7Z,10Z,13Z,16Z)/0:0); enzyme: Glycerol-3-phosphate acyltransferase (GPAM)
3. LysoPA(22:5(4Z,7Z,10Z,13Z,16Z)/0:0) + Palmitoleyl-CoA => PA(22:5(4Z,7Z,10Z,13Z,16Z)/16:1(9Z)) + Coenzyme A; enzyme: 1-Acyl-sn-glycerol-3-phosphate acyltransferase epsilon (AGPAT5)
4. Cytidine triphosphate + PA(22:5(4Z,7Z,10Z,13Z,16Z)/16:1(9Z)) => Pyrophosphate + CDP-DG(22:5(4Z,7Z,10Z,13Z,16Z)/16:1(9Z)); enzyme: Phosphatidate cytidylyltransferase 2 (CDS2)
5. CDP-DG(22:5(4Z,7Z,10Z,13Z,16Z)/16:1(9Z)) + Glycerol 3-phosphate => PGP(22:5(4Z,7Z,10Z,13Z,16Z)/16:1(9Z)) + Cytidine monophosphate; enzyme: CDP-diacylglycerol--glycerol-3-phosphate 3-phosphatidyltransferase, mitochondrial (PGS1)

Proteins:
Glycerol-3-phosphate dehydrogenase [NAD(+)], cytoplasmic (GPD1, P21695); 1-Acyl-sn-glycerol-3-phosphate acyltransferase epsilon (AGPAT5, Q9NUQ2); Phosphatidate cytidylyltransferase 2 (CDS2, O95674); CDP-diacylglycerol--glycerol-3-phosphate 3-phosphatidyltransferase, mitochondrial (PGS1, Q32NB8); Phosphatidylglycerophosphatase and protein-tyrosine phosphatase 1 (PTPMT1, Q8WUK0); Cardiolipin synthase (CRLS1, Q9UJA2); Glycerol-3-phosphate acyltransferase

Genes in the diagram:
GPAM

Metabolites:
CDP-DG(18:0/18:0); CDP-DG(22:5(4Z,7Z,10Z,13Z,16Z)/16:1(9Z)); Coenzyme A; Cytidine monophosphate; Cytidine triphosphate; Dihydroxyacetone phosphate; Glycerol 3-phosphate; Hydrogen Ion; LysoPA(22:5(4Z,7Z,10Z,13Z,16Z)/0:0); NAD; NADH; Osbondoyl-CoA; PA(22:5(4Z,7Z,10Z,13Z,16Z)/16:1(9Z)); Palmitoleyl-CoA; PG(16:0/16:0); PGP(22:5(4Z,7Z,10Z,13Z,16Z)/16:1(9Z)); Phosphate; Pyrophosphate; Water

Description:
Cardiolipin (CL) is an important component of the inner mitochondrial membrane where it constitutes about 20% of the total lipid composition. It is essential for the optimal function of numerous enzymes that are involved in mitochondrial energy metabolism (Wikipedia). Cardiolipin biosynthesis occurs mainly in the mitochondria, but there also exists an alternative synthesis route for CDP-diacylglycerol that takes place in the endoplasmic reticulum. This second route may supplement this pathway. All membrane-localized enzymes are coloured dark green in the image. First, dihydroxyacetone phosphate (or glycerone phosphate) from glycolysis is used by the cytosolic enzyme glycerol-3-phosphate dehydrogenase [NAD(+)] to synthesize sn-glycerol 3-phosphate. Second, the mitochondrial outer membrane enzyme glycerol-3-phosphate acyltransferase esterifies an acyl-group to the sn-1 position of sn-glycerol 3-phosphate to form 1-acyl-sn-glycerol 3-phosphate (lysophosphatidic acid or LPA). Third, the enzyme 1-acyl-sn-glycerol-3-phosphate acyltransferase converts LPA into phosphatidic acid (PA or 1,2-diacyl-sn-glycerol 3-phosphate) by esterifying an acyl-group to the sn-2 position of the glycerol backbone. PA is then transferred to the inner mitochondrial membrane to continue cardiolipin synthesis. Fourth, magnesium-dependent phosphatidate cytidylyltransferase catalyzes the conversion of PA into CDP-diacylglycerol. Fifth, CDP-diacylglycerol--glycerol-3-phosphate 3-phosphatidyltransferase synthesizes phosphatidylglycerophosphate (PGP). Sixth, phosphatidylglycerophosphatase and protein-tyrosine phosphatase dephosphorylates PGP to form phosphatidylglycerol (PG). Last, cardiolipin synthase catalyzes the synthesis of cardiolipin by transferring a phosphatidyl group from a second CDP-diacylglycerol to PG. It requires a divalent metal cation cofactor.

References:
PMID 16678169, PMID 21173190, PMID 22409430, PMID 16460752, PMID 24549054, PMID 7772607, PMID 14702039, PMID 17974005